One subsystem of Path2Models BMID000000142513, a genome-scale metabolic model of Acinetobacter baumannii MDR-TJ: 3 reactions and 4 genes.
The model assigns no subsystems; reactions are grouped by the KEGG pathway of their KEGG reaction, so a group may be only a fragment of its pathway. Arrows are two-way because the pipeline did not curate directions.

reaction | equation | compartment | EC | gene rule | PMID
alpha-D-Glucose 1-phosphate 1,6-phosphomutase | alpha-D-glucose 6-phosphate(2-) ⇌ alpha-D-glucose 1-phosphate(2-) | intracellular | 5.4.2.10, 5.4.2.2, 5.4.2.5, 5.4.2.6, 5.4.2.8 | ABTJ_02925 | -
UTP:alpha-D-glucose-1-phosphate uridylyltransferase | H(+) + diphosphate(3-) + UDP-D-glucose(2-) ⇌ H(+) + UTP (3-) + alpha-D-glucose 1-phosphate(2-) | intracellular | 2.7.7.9 | ABTJ_03747 | -
UDP-glucose 4-epimerase | UDP-D-glucose(2-) ⇌ UDP-alpha-D-galactose | intracellular | 5.1.3.2 | ABTJ_01597 or ABTJ_03744 | -

Subsystem: Galactose metabolism